Helicobacter_pylori_26695_SEED_model (yw595/SEED): Lysine biosynthesis
Organism: Helicobacter pylori 26695
8 reactions and 8 genes.
The model file names no subsystems; reactions are grouped by the subsystem or pathway that their identifiers have in BiGG, VMH, KEGG or MetaCyc, so a group may be only a fragment of its pathway.

1. N-Succinyl-LL-2,6-diaminoheptanedioate amidohydrolase (rxn01973_2), EC 3.5.1.18
   H2O + N-Succinyl-L-2,6-diaminopimelate <=> Succinate + LL-2,6-Diaminopimelate  (cytosol)
   Genes: peg.208

2. LL-2,6-Diaminoheptanedioate 2-epimerase (rxn01974_2), EC 5.1.1.7
   LL-2,6-Diaminopimelate <=> meso-2,6-Diaminopimelate  (cytosol)
   Genes: peg.559

3. UDP-N-acetylmuramoyl-L-alanyl-D-glutamate:meso-2,6- (rxn02011_2), EC 6.3.2.13
   ATP + meso-2,6-Diaminopimelate + UDP-N-acetylmuramoyl-L-alanyl-D-glutamate => ADP + Phosphate + H+ + UDP-N-acetylmuramoyl-L-alanyl-D-gamma-glutamyl-meso-2-6-diaminopimelate  (cytosol)
   Genes: peg.1481

4. UDP-N-acetylmuramoyl-L-alanyl-D-glutamyl-meso-2,6- (rxn03164_2), EC 6.3.2.15
   ATP + Ala-Ala + UDP-N-acetylmuramoyl-L-alanyl-D-gamma-glutamyl-meso-2-6-diaminopimelate => ADP + Phosphate + H+ + UDP-N-acetylmuramoyl-L-alanyl-D-glutamyl-6-carboxy-L-lysyl-D-alanyl- D-alanine  (cytosol)
   Genes: peg.732

5. meso-2,6-Diaminoheptanedioate carboxy-lyase (rxn00313_2), EC 4.1.1.20
   H+ + meso-2,6-Diaminopimelate => CO2 + L-Lysine  (cytosol)
   Genes: peg.286

6. Succinyl-CoA:2,3,4,5-tetrahydropyridine-2,6-dicarboxylate (rxn03031_2), EC 2.3.1.117
   H2O + Succinyl-CoA + tetrahydrodipicolinate <=> CoA + N-Succinyl-L-2-amino-6-oxopimelate  (cytosol)
   Genes: peg.618

7. N-Succinyl-L-2,6-diaminoheptanedioate:2-ocoglytarate (rxn03087_2), EC 2.6.1.17
   2-Oxoglutarate + N-Succinyl-L-2,6-diaminopimelate <=> L-Glutamate + N-Succinyl-L-2-amino-6-oxopimelate  (cytosol)
   Genes: peg.616

8. 2,3,4,5-Tetrahydrodipicolinate:NADP+ oxidoreductase (rxn02929_2), EC 1.3.1.26
   NADP + tetrahydrodipicolinate <=> NADPH + H+ + Dihydrodipicolinate  (cytosol)
   Genes: peg.505